Reactions with no subsystem in an organism or community that the file does not name (part 2 of 2)
Subsystem of gapfilled_cpd00345_c0 (C-CoMP-STC/GEM-mit1002), a genome-scale metabolic model of an organism or community that the file does not name. It holds 315 reactions and 235 genes.

reaction | equation | compartment | EC | gene rule | PMID
rxn12640_c0: methionyl aminopeptidase | H2O + ala-L-glu-L ⇌ L-Glutamate + L-Alanine | cytosol | - | 1614 or 1614 or 3567 or 2371 or 1948 or 977 or 3092 or 3178 | -
rxn02792_c0: gamma-glutamyltranspeptidase family protein | L-Glutamate + H+ + L-3-Cyanoalanine → H2O + CO2 + gamma-Glutamyl-3-aminopropiononitrile | cytosol | 2.3.2.2 | 521 or 1529 or 2173 or 402 | -
rxn07225_c0: diamine:2-oxoglutarate aminotransferase | 2-Oxoglutarate + alpha,omega-Diamine ⇌ L-Glutamate + omega-Aminoaldehyde | cytosol | 2.6.1.29 | - | -
rxn12644_c0: methionyl aminopeptidase | H2O + ala-L-Thr-L ⇌ L-Alanine + L-Threonine | cytosol | - | 1614 or 1614 or 3567 or 2371 or 1948 or 977 or 3092 or 3178 | -
rxn12639_c0: aminopeptidase | H2O + Ala-Gln ⇌ L-Alanine + L-Glutamine | cytosol | 3.4.13.18 | 1614 or 1614 or 3567 or 2371 or 1948 or 977 or 3092 or 3178 | -
rxn12633_c0: aminopeptidase | H2O + ala-L-asp-L ⇌ L-Alanine + L-Aspartate | cytosol | 3.4.13.18 | 1614 or 1614 or 3567 or 2371 or 1948 or 977 or 3092 or 3178 | -
rxn12642_c0: aminopeptidase | H2O + Ala-His ⇌ L-Alanine + L-Histidine | cytosol | 3.4.13.18 | 1614 or 1614 or 3567 or 2371 or 1948 or 977 or 3092 or 3178 | -
rxn12636_c0: methionyl aminopeptidase | H2O + H+ + met-L-ala-L ⇌ L-Alanine + L-Methionine | cytosol | - | 1614 or 1614 or 3567 or 2371 or 1948 or 977 or 3092 or 3178 | -
rxn07439_c0: L-methionine:thioredoxin-disulfide S-oxidoreductase [L-methionine (R)-S-oxide-forming] | H2O + L-Methionine + trdox ⇌ trdrd + L-Methionine (R)-S-oxide | cytosol | 1.8.4.14 | 1942 | -
rxn05733_c0: O3-acetyl-L-serine:thiosulfate 2-amino-2-carboxyethyltransferase (reducing, L-cysteine-forming) | H2S2O3 + O-Acetyl-L-serine + trdrd → Acetate + H+ + Sulfite + L-Cysteine + trdox | cytosol | 2.5.1.47, 2.5.1.49 | 2152 | -
rxn09069_c0: phosphoadenylyl-sulfate reductase (glutaredoxin) | 3-phosphoadenylylsulfate + glutaredoxin (reduced) ⇌ Adenosine 3-5-bisphosphate + H+ + Sulfite + glutaredoxin (oxidized) | cytosol | 1.8.4.8 | 473 | -
rxn00137_c0: Adenosine 3',5'-bisphosphate 3'-phosphohydrolase | H2O + Adenosine 3-5-bisphosphate → Phosphate + AMP | cytosol | 3.1.3.7 | 1233 or 3872 | -
rxn09234_c0: ribonucleoside-diphosphate reductase (UDP) (glutaredoxin) | UDP + glutaredoxin (reduced) ⇌ H2O + dUDP + glutaredoxin (oxidized) | cytosol | - | 473 | -
rxn09232_c0: ribonucleoside-diphosphate reductase (GDP) (glutaredoxin) | GDP + glutaredoxin (reduced) ⇌ H2O + dGDP + glutaredoxin (oxidized) | cytosol | - | 473 | -
rxn07438_c0: peptide-methionine:thioredoxin-disulfide S-oxidoreductase | H2O + trdox + Peptide-L-methionine ⇌ trdrd + Peptide-L-methionine (R)-S-oxide | cytosol | 1.8.4.12 | 2313 | -
rxn05256_c0: AMP,sulfite:thioredoxin-disulfide oxidoreductase(adenosine-5'-phosphosulfate-forming) | APS + trdrd → AMP + H+ + Sulfite + trdox | cytosol | 1.8.4.10 | 3265 | -
rxn09296_c0: hydrogen peroxide reductase (thioredoxin) | H2O2 + trdrd → 2 H2O + trdox | cytosol | 1.11.1.- | 2124 | -
rxn12635_c0: aminopeptidase | H2O + Gly-Met ⇌ Glycine + L-Methionine | cytosol | 3.4.13.18 | 1614 or 1614 or 3567 or 2371 or 1948 or 977 or 3092 or 3178 | -
rxn12845_c0: Gly-Leu aminopeptidase | H2O + Gly-Leu ⇌ Glycine + L-Leucine | cytosol | 3.4.11.2 | 1614 or 1614 or 3567 or 2371 or 1948 or 977 or 3092 or 3178 | -
rxn12645_c0: methionyl aminopeptidase | H2O + gly-asn-L ⇌ Glycine + L-Asparagine | cytosol | - | 1614 or 1614 or 3567 or 2371 or 1948 or 977 or 3092 or 3178 | -
rxn00273_c0: Acetyl-CoA:glycine C-acetyltransferase | Acetyl-CoA + Glycine ⇌ CoA + 2-Amino-acetoacetate | cytosol | 2.3.1.29 | - | -
rxn11130_c0: rxn11130 | NAD + L-Threonine ⇌ NADH + H+ + 2-Amino-acetoacetate | cytosol | - | - | -
rxn04989_c0: L-phenylalanine,tetrahydrobiopterin:oxygen oxidoreductase(4-hydroxylating) | O2 + L-Phenylalanine + Tetrahydrobiopterin → L-Tyrosine + 4a-Hydroxytetrahydrobiopterin | cytosol | 1.14.16.1 | 1115 | -
rxn03236_c0: 4a-hydroxytetrahydrobiopterin hydro-lyase | 4a-Hydroxytetrahydrobiopterin ⇌ H2O + Dihydrobiopterin | cytosol | 4.2.1.96 | 1694 | -
rxn09240_c0: Sulfate adenyltransferase | H2O + ATP + GTP + Sulfate → Phosphate + PPi + GDP + H+ + APS | cytosol | - | 1232 and 1235 | -
rxn10126_c0: succinate dehyrdogenase | FADH2 + Ubiquinone-8 → FAD + H+ + Ubiquinol-8 | cytosol | - | 1866 or 1865 | -
rxn05377_c0: 12-methyl-3-hydroxy-tetra-decanoyl-ACP hydro-lyase | 12-methyl-3-hydroxy-tetra-decanoyl-ACP ⇌ H2O + 12-methyl-trans-tetra-dec-2-enoyl-ACP | cytosol | 4.2.1.0 | 1960 | -
rxn00816_c0: Lactose galactohydrolase | H2O + LACT ⇌ D-Glucose + Galactose | cytosol | 3.2.1.108, 3.2.1.23 | 225 | -
rxn08129_c0: Amylomaltase (maltohexaose) | Maltose + Maltohexaose ⇌ D-Glucose + Maltoheptaose | cytosol | 2.4.1.25 | 2317 | -
rxn08137_c0: P1,P5-bis(5'-adenosyl)pentaphosphate nucleotidohydrolase (ATP-forming) | H2O + Bis(5'-adenosyl) pentaphosphate ⇌ ATP + ADP | cytosol | 3.6.1.61 | 759 | -
rxn05369_c0: 8-methyl-3-hydroxy-decanoyl-ACP hydro-lyase | 8-methyl-3-hydroxy-decanoyl-ACP ⇌ H2O + 8-methyl-trans-dec-2-enoyl-ACP | cytosol | 4.2.1.0 | 1960 | -
rxn11944_c0: Methyltransferase | S-Adenosyl-L-methionine + Tetrahydropteroyltri-L-glutamate → S-Adenosyl-homocysteine + H+ + 5-Methyltetrahydropteroyltri-L-glutamate | cytosol | 2.1.1.- | 2265 | -
rxn08296_c0: diacylglycerol kinase (n-C14:1) | ATP + 1,2-Diacyl-sn-glycerol ditetradec-7-enoyl → ADP + 1,2-ditetradec-7-enoyl-sn-glycerol 3-phosphate | cytosol | 2.7.1.107 | 2042 or 292 | -
rxn08308_c0: CDP-diacylglycerol synthetase (n-C14:1) | CTP + 1,2-ditetradec-7-enoyl-sn-glycerol 3-phosphate → PPi + H+ + CDP-1,2-ditetradec-7-enoylglycerol | cytosol | 2.7.7.41 | 983 | -
rxn10254_c0: anteisoheptadecanoyl-Diacylglycerol kinase | ATP + 1,2-Dianteisoheptadecanoyl-sn-glycerol ⇌ ADP + 1,2-dianteisoheptadecanoyl-sn-glycerol 3-phosphate | cytosol | 2.7.1.107 | 2042 or 292 | -
rxn10221_c0: anteisoheptadecanoyl-phosphatidate cytidylyltransferase | CTP + 1,2-dianteisoheptadecanoyl-sn-glycerol 3-phosphate → PPi + H+ + CDP-1,2-dianteisoheptadecanoylglycerol | cytosol | 2.7.7.41 | 983 | -
rxn05386_c0: 5-methyl-3-hydroxy-hexanoyl-ACP hydro-lyase | 5-methyl-3-hydroxy-hexanoyl-ACP ⇌ H2O + 5-methyl-trans-hex-2-enoyl-ACP | cytosol | 4.2.1.0 | 1960 or 988 | -
rxn02270_c0: Branched-chain acyl-CoA dehydrogenase | FADH2 + Tiglyl-CoA → FAD + H+ + 2-Methylbutyryl-CoA | cytosol | 1.3.99.12 | 1899 | -
rxn05390_c0: 7-methyl-3-hydroxy-octanoyl-ACP hydro-lyase | 7-methyl-3-hydroxy-octanoyl-ACP ⇌ H2O + 7-methyl-trans-oct-2-enoyl-ACP | cytosol | 4.2.1.0 | 988 or 1960 | -
rxn03264_c0: ATP:L-selenomethione S-adenosyltransferase | H2O + ATP + Selenomethionine → Phosphate + PPi + H+ + Se-Adenosylselenomethionine | cytosol | 2.5.1.6 | 838 | -
rxn10060_c0: NAD kinase (dTTP) | NAD + TTP → NADP + H+ + dTDP | cytosol | 2.7.1.23 | 1392 | -
rxn10307_c0: palmitoyl-lipoteichoic acid synthesis (n=24), linked, N-acetylglucosamine substituted | 24 UDP-N-acetylglucosamine + Palmitoyllipoteichoic acid (n=24), linked, unsubstituted ⇌ 24 UDP + Palmitoyllipoteichoic acid (n=24), linked, N-acetyl-D-glucosamine | cytosol | 2.7.8.- | 953 | -
rxn12638_c0: methionyl aminopeptidase | H2O + gly-pro-L → Glycine + L-Proline | cytosol | - | 1614 or 1614 or 3567 or 2371 or 1948 or 977 or 3092 or 3178 | -
rxn13741_c0: proline oxidase | L-Proline + Ubiquinone-8 → H+ + 1-Pyrroline-5-carboxylate + Ubiquinol-8 | cytosol | 1.5.1.2 | 617 | -
rxn05248_c0: FACOAL150(anteiso) | ATP + CoA + fa4 → PPi + AMP + fa4coa | cytosol | 6.2.1.3 | 2502 or 3251 or 2279 or 2454 or 744 or 2455 or 781 | -
rxn08078_c0: N-Acetyl-D-glucosamine(anhydrous)N-Acetylmuramyl-tetrapeptide beta -1,4-N-acetylglucosaminidase | H2O + N-Acetyl-D-glucosamine(anhydrous)N-Acetylmuramyl-tetrapeptide ⇌ N-Acetyl-D-glucosamine + 1,6-anhydrous-N-Acetylmuramyl-tetrapeptide | cytosol | - | 1578 or 523 | -
rxn08124_c0: anhydrous-N-Acetylmuramyl-tetrapeptide amidase | H2O + 1,6-anhydrous-N-Acetylmuramyl-tetrapeptide ⇌ L-alanine-D-glutamate-meso-2,6-diaminoheptanedioate-D-alanine + 1,6-anhydrous-N-Acetylmuramate | cytosol | - | 2903 or 3032 or 3670 | -
rxn09360_c0: UDP-N-acetylmuramate:L-alanyl-gamma-D-glutamyl-meso-diaminopimelate-D-alanine ligase | ATP + UDP-MurNAc + L-alanine-D-glutamate-meso-2,6-diaminoheptanedioate-D-alanine → ADP + Phosphate + H+ + UDP-N-acetylmuramoyl-L-alanyl-D-gamma-glutamyl-meso-2,6-diaminopimelate-D-alanine | cytosol | - | 161 | -
rxn08076_c0: N-Acetyl-D-glucosamine(anhydrous)N-Acetylmuramyl-tetrapeptide amidase | H2O + N-Acetyl-D-glucosamine(anhydrous)N-Acetylmuramyl-tetrapeptide ⇌ L-alanine-D-glutamate-meso-2,6-diaminoheptanedioate-D-alanine + N-Acetyl-D-glucosamine(anhydrous)N-Acetylmuramic acid | cytosol | - | 3032 or 3670 or 2903 | -
rxn08073_c0: N-Acetyl-D-glucosamine(anhydrous)N-Acetylmuramyl-tripeptide amidase | H2O + N-Acetyl-D-glucosamine(anhydrous)N-Acetylmuramyl-tripeptide ⇌ L-alanine-D-glutamate-meso-2,6-diaminoheptanedioate + N-Acetyl-D-glucosamine(anhydrous)N-Acetylmuramic acid | cytosol | - | 2903 or 3032 or 3670 | -
rxn08123_c0: anhydrous-N-Acetylmuramyl-tripeptide amidase | H2O + 1,6-anhydrous-N-Acetylmuramyl-tripeptide ⇌ L-alanine-D-glutamate-meso-2,6-diaminoheptanedioate + 1,6-anhydrous-N-Acetylmuramate | cytosol | - | 2903 or 3032 or 3670 | -
rxn08136_c0: 1,6-anhydrous-N-Acetylmuramate kinase | H2O + ATP + 1,6-anhydrous-N-Acetylmuramate → ADP + MurNAc 6-phosphate | cytosol | - | 3047 | -
rxn07981_c0: 3-hydroxyacyl-[acyl-carrier-protein] dehydratase (n-C4:0) | (R)-3-Hydroxyacyl-[acyl-carrier protein] ⇌ H2O + But-2-enoyl-[acyl-carrier protein] | cytosol | 4.2.1.58 | 1960 | -
rxn08792_c0: lactate oxidation | L-Lactate + Ubiquinone-8 → Pyruvate + Ubiquinol-8 | cytosol | 1.1.2.3 | 3189 or 3602 or 3221 | -
rxn10256_c0: isopentadecanoyl-Diacylglycerol kinase | ATP + 1,2-Diisopentadecanoyl-sn-glycerol ⇌ ADP + 1,2-diisopentadecanoyl-sn-glycerol 3-phosphate | cytosol | 2.7.1.107 | 2042 or 292 | -
rxn10223_c0: isopentadecanoyl-phosphatidate cytidylyltransferase | CTP + 1,2-diisopentadecanoyl-sn-glycerol 3-phosphate → PPi + H+ + CDP-1,2-diisopentadecanoylglycerol | cytosol | 2.7.7.41 | 983 | -
rxn10314_c0: anteisopentadecanoyl-lipoteichoic acid synthesis (n=24), linked, N-acetylglucosamine substituted | 24 UDP-N-acetylglucosamine + Anteisopentadecanoyllipoteichoic acid (n=24), linked, unsubstituted ⇌ 24 UDP + Anteisopentadecanoyllipoteichoic acid (n=24), linked, N-acetyl-D-glucosamine | cytosol | 2.7.8.- | 953 | -
rxn08297_c0: diacylglycerol kinase (n-C16:0) | ATP + 1,2-Diacyl-sn-glycerol dihexadecanoyl → ADP + 1,2-dihexadecanoyl-sn-glycerol 3-phosphate | cytosol | 2.7.1.107 | 2042 or 292 | -
rxn08309_c0: CDP-diacylglycerol synthetase (n-C16:0) | CTP + 1,2-dihexadecanoyl-sn-glycerol 3-phosphate → PPi + H+ + CDP-1,2-dihexadecanoylglycerol | cytosol | 2.7.7.41 | 983 | -
rxn03406_c0: Undecaprenyl-diphospho-N-acetylmuramoyl-(N-acetylglucosamine)- | ATP + NH3 + Undecaprenyl-diphospho-N-acetylmuramoyl-(N-acetylglucosamine)-L-alanyl-D-glutamyl-L-lysyl-D-alanyl-D-alanine → ADP + Phosphate + H+ + Undecaprenyl-diphospho-N-acetylmuramoyl-(N-acetylglucosamine)-L-alanyl-D-glutaminyl-L-lysyl-D-alanyl-D-alanine | cytosol | 6.3.1.2 | 3079 | -
rxn05398_c0: 11-methyl-3-hydroxy-dodecanoyl-ACP hydro-lyase | 11-methyl-3-hydroxy-dodecanoyl-ACP ⇌ H2O + 11-methyl-trans-dodec-2-enoyl-ACP | cytosol | 4.2.1.0 | 1960 or 988 | -
rxn09562_c0: guanylate kinase (GMP:dATP) | H+ + dATP + GMP ⇌ GDP + dADP | cytosol | - | 101 | -
rxn05365_c0: 6-methyl-3-hydroxy-octanoyl-ACP hydro-lyase | 6-methyl-3-hydroxy-octanoyl-ACP ⇌ H2O + 6-methyl-trans-oct-2-enoyl-ACP | cytosol | 4.2.1.0 | 1960 | -
rxn07976_c0: 3-hydroxyacyl-[acyl-carrier-protein] dehydratase (n-C12:1) | (R)-3-hydroxy-cis-dodec-5-enoyl-[acyl-carrier protein] ⇌ H2O + trans-3-cis-5-dodecenoyl-[acyl-carrier protein] | cytosol | 4.2.1.61 | 988 or 1960 | -
rxn08893_c0: murein D,D-carboxypeptidase (murein5p4p) (periplasm) | H2O + two linked disacharide pentapeptide and tetrapeptide murein units (uncrosslinked, middle of chain) ⇌ D-Alanine + two linked disacharide tetrapeptide murein units (uncrosslinked, middle of chain) | cytosol | 3.4.16.4 | 1771 or 1826 | -
rxn08890_c0: murein D,D-carboxypeptidase (murein5px4p) (periplasm) | H2O + two disacharide linked murein units, pentapeptide crosslinked tetrapeptide (A2pm->D-ala) (middle of chain) ⇌ D-Alanine + two disacharide linked murein units, tetrapeptide corsslinked tetrapeptide (A2pm->D-ala) (middle of chain) | cytosol | 3.4.16.4 | 1771 or 1826 | -
rxn08895_c0: murein D,D-endopeptidase (murein4px4p) (periplasm) | H2O + two disacharide linked murein units, tetrapeptide corsslinked tetrapeptide (A2pm->D-ala) (middle of chain) ⇌ two linked disacharide tetrapeptide murein units (uncrosslinked, middle of chain) | cytosol | - | 1771 or 1826 | -
rxn07980_c0: 3-hydroxyacyl-[acyl-carrier-protein] dehydratase (n-C18:1) | (R)-3-hydroxy-cis-vacc-11-enoyl-[acyl-carrier protein] ⇌ H2O + trans-3-cis-11-vacceoyl-[acyl-carrier protein] | cytosol | 4.2.1.61 | 1960 | -
rxn00058_c0: Ferrocytochrome-c:oxygen oxidoreductase | O2 + 4 H+ + 4 Cytochrome c2+ → 2 H2O + 4 Cytochrome c3+ | cytosol | 1.7.2.1, 1.9.3.1 | 4027 or 3914 or 3911 or 4028 or 4028 or 3913 | -
rxn05381_c0: 14-methyl-3-hydroxy-hexa-decanoyl-ACP hydro-lyase | 14-methyl-3-hydroxy-hexa-decanoyl-ACP ⇌ H2O + 14-methyl-trans-hexa-dec-2-enoyl-ACP | cytosol | 4.2.1.0 | 988 or 1960 | -
rxn05735_c0: aldehyde dehydrogenase (aminoacetaldehyde, NAD) | H2O + NAD + Aminoacetaldehyde → NADH + Glycine + 2 H+ | cytosol | - | 517 or 3212 | -
rxn01133_c0: Acetyl-CoA:maltose O-acetyltransferase | Acetyl-CoA + Maltose → CoA + Acetyl-maltose | cytosol | 2.3.1.79 | 1384 | -
rxn12643_c0: aminopeptidase | H2O + Ala-Leu → L-Alanine + L-Leucine | cytosol | 3.4.13.18 | 1614 or 1614 or 3567 or 2371 or 1948 or 977 or 3092 or 3178 | -
rxn05406_c0: 15-methyl-3-hydroxy-hexa-decanoyl-ACP hydro-lyase | 15-methyl-3-hydroxy-hexa-decanoyl-ACP ⇌ H2O + 15-methyl-trans-hexa-dec-2-enoyl-ACP | cytosol | 4.2.1.0 | 1960 or 988 | -
rxn05251_c0: FACOAL170(anteiso) | ATP + CoA + fa12 → PPi + AMP + fa12coa | cytosol | 6.2.1.3 | 2502 or 3251 or 2279 or 2454 or 744 or 2455 or 781 | -
rxn08442_c0: fatty-acid-CoA thioesterase (tetradecenoate) | H2O + Tetradecenoyl-CoA → CoA + 2 H+ + tetradecenoate | cytosol | - | 1938 | -
rxn07978_c0: 3-hydroxyacyl-[acyl-carrier-protein] dehydratase (n-C16:1) | (R)-3-hydroxy-cis-palm-9-eoyl-[acyl-carrier protein] ⇌ H2O + trans-3-cis-9-palmitoleoyl-[acyl-carrier protein] | cytosol | 4.2.1.61 | 1960 | -
rxn09176_c0: polyphosphate kinase | ATP + Phosphate ⇌ ADP + PPi | cytosol | 2.7.4.1 | 850 | -
rxn03269_c0: dTDP-6-deoxy-L-mannose:NADP+ 4-oxidoreductase | NADP + GDP-L-rhamnose ⇌ NADPH + H+ + GDP-4-oxo-L-rhamnose | cytosol | 1.1.1.133 | 3442 | -
rxn05734_c0: aldehyde dehydrogenase (glyoxylate, NAD) | H2O + NAD + Glyoxalate ⇌ NADH + 2 H+ + Oxalate | cytosol | - | 517 or 3212 | -
rxn10258_c0: isohexadecanoyl-Diacylglycerol kinase | ATP + 1,2-Diisohexadecanoyl-sn-glycerol → ADP + 1,2-diisohexadecanoyl-sn-glycerol 3-phosphate | cytosol | 2.7.1.107 | 2042 or 292 | -
rxn10225_c0: isohexadecanoyl-phosphatidate cytidylyltransferase | CTP + 1,2-diisohexadecanoyl-sn-glycerol 3-phosphate → PPi + H+ + CDP-1,2-diisohexadecanoylglycerol | cytosol | 2.7.7.41 | 983 | -
rxn08847_c0: Lysophospholipase L2 (2-acylglycerophosphoglycerol, n-C14:1) | H2O + 2-Acyl-sn-glycero-3-phosphoglycerol tetradec-7-enoyl → H+ + Glycerophosphoglycerol + tetradecenoate | cytosol | 3.1.1.5 | 465 or 1262 or 2939 | -
rxn08299_c0: diacylglycerol kinase (n-C18:0) | ATP + 1,2-Diacyl-sn-glycerol dioctadecanoyl → ADP + 1,2-dioctadecanoyl-sn-glycerol 3-phosphate | cytosol | 2.7.1.107 | 2042 or 292 | -
rxn08311_c0: CDP-diacylglycerol synthetase (n-C18:0) | CTP + 1,2-dioctadecanoyl-sn-glycerol 3-phosphate → PPi + H+ + CDP-1,2-dioctadecanoylglycerol | cytosol | 2.7.7.41 | 983 | -
rxn00066_c0: NADH:hydrogen-peroxide oxidoreductase | NADH + H2O2 + H+ → 2 H2O + NAD | cytosol | 1.11.1.1 | 1711 or 1710 | -
rxn01103_c0: 3-Phospho-D-glyceroyl phosphate phosphohydrolase | H2O + 1,3-Bisphospho-D-glycerate → Phosphate + H+ + 3-Phosphoglycerate | cytosol | 3.6.1.7 | 272 | -
rxn00547_c0: ATP:D-fructose 6-phosphotransferase | ATP + D-Fructose → ADP + H+ + D-fructose-6-phosphate | cytosol | 2.7.1.1, 2.7.1.4 | 3649 | -
rxn00559_c0: D-mannose-6-phosphate aldose-ketose-isomerase | D-mannose-6-phosphate ⇌ D-fructose-6-phosphate | cytosol | 5.3.1.8 | 1542 or 3464 | -
rxn00558_c0: D-glucose-6-phosphate aldose-ketose-isomerase | D-glucose-6-phosphate ⇌ D-fructose-6-phosphate | cytosol | 5.3.1.9 | 2977 | -
rxn00551_c0: diphosphate:D-fructose-6-phosphate 1-phosphotransferase | PPi + D-fructose-6-phosphate ⇌ Phosphate + H+ + D-fructose-1,6-bisphosphate | cytosol | 2.7.1.90 | - | -
rxn05402_c0: 13-methyl-3-hydroxy-tetra-decanoyl-ACP hydro-lyase | 13-methyl-3-hydroxy-tetra-decanoyl-ACP ⇌ H2O + 13-methyl-trans-tetra-dec-2-enoyl-ACP | cytosol | 4.2.1.0 | 1960 | -
rxn10253_c0: isoheptadecanoyl-Diacylglycerol kinase | ATP + 1,2-Diisoheptadecanoyl-sn-glycerol ⇌ ADP + 1,2-diisoheptadecanoyl-sn-glycerol 3-phosphate | cytosol | 2.7.1.107 | 2042 or 292 | -
rxn10220_c0: isoheptadecanoyl-phosphatidate cytidylyltransferase | CTP + 1,2-diisoheptadecanoyl-sn-glycerol 3-phosphate → PPi + H+ + CDP-1,2-diisoheptadecanoylglycerol | cytosol | 2.7.7.41 | 983 | -
rxn07979_c0: 3-hydroxyacyl-[acyl-carrier-protein] dehydratase (n-C18:0) | R-3-Hydroxyoctadecanoyl-acyl-carrierprotein- ⇌ H2O + trans-octadec-2-enoyl-[acyl-carrier protein] | cytosol | 4.2.1.61 | 988 | -
rxn05373_c0: 10-methyl-3-hydroxy-dodecanoyl-ACP hydro-lyase | 10-methyl-3-hydroxy-dodecanoyl-ACP ⇌ H2O + 10-methyl-trans-dodec-2-enoyl-ACP | cytosol | 4.2.1.0 | 988 or 1960 | -
rxn05460_c0: 3-Oxooctodecanoyl-ACP:malonyl-[acyl-carrier-protein] C-acyltransferase (decarboxylating) | hexadecanoyl-acp + Malonyl-acyl-carrierprotein- → CO2 + ACP + 3-Oxooctodecanoyl-ACP | cytosol | 2.3.1.0 | 2453 or 1666 | -
rxn05461_c0: 3-Hydroxyoctodecanoyl-ACP:NADP+ oxidoreductase | NADPH + H+ + 3-Oxooctodecanoyl-ACP ⇌ NADP + 3-Hydroxyoctodecanoyl-ACP | cytosol | 1.1.1.0 | 1664 | -
rxn05462_c0: trans-Octodec-2-enoyl-ACP hydro-lyase | 3-Hydroxyoctodecanoyl-ACP ⇌ H2O + trans-Octodec-2-enoyl-ACP | cytosol | 4.2.1.0 | 988 | -
rxn10313_c0: isopentadecanoyl-lipoteichoic acid synthesis (n=24), linked, N-acetylglucosamine substituted | 24 UDP-N-acetylglucosamine + Isopentadecanoyllipoteichoic acid (n=24), linked, unsubstituted ⇌ 24 UDP + Isopentadecanoyllipoteichoic acid (n=24), linked, N-acetyl-D-glucosamine | cytosol | 2.7.8.- | 953 | -
rxn03990_c0: nitric oxide, NAD(P)H2:oxygen oxidoreductase | NADH + 2 O2 + 2 NO → NAD + H+ + 2 Nitrate | cytosol | 1.14.12.17 | 3138 | -
rxn10257_c0: anteisopentadecanoyl-Diacylglycerol kinase | ATP + 1,2-Dianteisopentadecanoyl-sn-glycerol ⇌ ADP + 1,2-dianteisopentadecanoyl-sn-glycerol 3-phosphate | cytosol | 2.7.1.107 | 2042 or 292 | -
rxn10224_c0: anteisopentadecanoyl-phosphatidate cytidylyltransferase | CTP + 1,2-dianteisopentadecanoyl-sn-glycerol 3-phosphate → PPi + H+ + CDP-1,2-dianteisopentadecanoylglycerol | cytosol | 2.7.7.41 | 983 | -
rxn05394_c0: 9-methyl-3-hydroxy-decanoyl-ACP hydro-lyase | 9-methyl-3-hydroxy-decanoyl-ACP ⇌ H2O + 9-methyl-trans-dec-2-enoyl-ACP | cytosol | 4.2.1.0 | 1960 | -
rxn08840_c0: Lysophospholipase L2 (2-acylglycerophosphoethanolamine, n-C14:1) | H2O + 2-Acyl-sn-glycero-3-phosphoethanolamine tetradec-7-enoyl → H+ + Glycerophosphoethanolamine + tetradecenoate | cytosol | 3.1.1.5 | 465 or 1262 or 2939 | -
rxn05247_c0: FACOAL140(ISO) | ATP + CoA + fa1 → PPi + AMP + fa1coa | cytosol | 6.2.1.3 | 2502 or 3251 or 2279 or 2454 or 744 or 2455 or 781 | -
rxn03991_c0: nitric oxide, NADPH2:oxygen oxidoreductase | NADPH + 2 O2 + 2 NO → NADP + H+ + 2 Nitrate | cytosol | 1.14.12.17 | 3138 | -
rxn03892_c0: PPTT | Isopentenyldiphosphate + pendp → PPi + H+ + all-trans-Hexaprenyl diphosphate | cytosol | 2.5.1.-, 2.5.1.33 | 559 | -
rxn03891_c0: trans-hexaprenyltranstransferase | Isopentenyldiphosphate + all-trans-Hexaprenyl diphosphate → PPi + H+ + all-trans-Heptaprenyl diphosphate | cytosol | 2.5.1.-, 2.5.1.30 | 559 | -
rxn05252_c0: FACOAL170(ISO) | ATP + CoA + fa11 → PPi + AMP + fa11coa | cytosol | 6.2.1.3 | 2502 or 3251 or 2279 or 2454 or 744 or 2455 or 781 | -
rxn08808_c0: Lysophospholipase L1 (2-acylglycerophosphoethanolamine, n-C18:0) (periplasm) | H2O + H+ + L-2-Lysophosphatidylethanolamine → Glycerophosphoethanolamine + ocdca | cytosol | 3.1.1.5 | 465 or 1262 or 2939 | -
rxn05361_c0: 4-methyl-3-hydroxy-hexanoyl-ACP hydro-lyase | 4-methyl-3-hydroxy-hexanoyl-ACP ⇌ H2O + 4-methyl-trans-hex-2-enoyl-ACP | cytosol | 4.2.1.0 | 988 or 1960 | -
rxn10309_c0: stearoyl-lipoteichoic acid synthesis (n=24), linked, N-acetylglucosamine substituted | 24 UDP-N-acetylglucosamine + Stearoyllipoteichoic acid (n=24), linked, unsubstituted ⇌ 24 UDP + Stearoyllipoteichoic acid (n=24), linked, N-acetyl-D-glucosamine | cytosol | 2.7.8.- | 953 | -
rxn05249_c0: FACOAL150(ISO) | ATP + CoA + fa3 → PPi + AMP + fa3coa | cytosol | 6.2.1.3 | 2502 or 3251 or 2279 or 2454 or 744 or 2455 or 781 | -
rxn01480_c0: 3-Hydroxy-2-methylpropanoate:NAD+ oxidoreductase | NAD + 3-Hydroxyisobutyrate ⇌ NADH + H+ + 3-Oxo-2-methylpropanoate | cytosol | 1.1.1.31 | 1681 or 1248 or 555 or 3218 | -
rxn00671_c0: 2-Methyl-3-oxopropanoate:NAD+ oxidoreductase (CoA-propanoylating) | NAD + CoA + 3-Oxo-2-methylpropanoate ⇌ NADH + CO2 + Propionyl-CoA | cytosol | 1.2.1.27 | 3217 | -
rxn01241_c0: Dihydrolipoamide:NAD+ oxidoreductase | NAD + Dihydrolipoamide ⇌ NADH + H+ + Lipoamide | cytosol | 1.8.1.4 | 2898 | -
rxn10315_c0: isohexadecanoyl-lipoteichoic acid synthesis (n=24), linked, N-acetylglucosamine substituted | 24 UDP-N-acetylglucosamine + Isohexadecanoyllipoteichoic acid (n=24), linked, unsubstituted ⇌ 24 UDP + Isohexadecanoyllipoteichoic acid (n=24), linked, N-acetyl-D-glucosamine | cytosol | 2.7.8.- | 953 | -
rxn08819_c0: Lysophospholipase L2 (2-acylglycerophosphotidate, n-C14:1) | H2O + 2-tetradec-7-enoyl-sn-glycerol 3-phosphate → 2 H+ + Glycerol-3-phosphate + tetradecenoate | cytosol | 3.1.1.5 | 465 or 1262 or 2939 | -
rxn08898_c0: murein D,D-endopeptidase (murein4px4px4p) (periplasm) | H2O + three disacharide linked murein units (tetrapeptide crosslinked tetrapeptide (A2pm->D-ala) & tetrapeptide corsslinked tetrapeptide (A2pm->D-ala)) (middle of chain) ⇌ three disacharide linked murein units (tetrapeptide crosslinked tetrapeptide (A2pm->D-ala), one uncrosslinked tetrapaptide) (middle of chain) | cytosol | - | 1771 or 1826 | -
rxn08294_c0: diacylglycerol kinase (n-C12:0) | ATP + 1,2-Diacyl-sn-glycerol didodecanoyl → ADP + 1,2-didodecanoyl-sn-glycerol 3-phosphate | cytosol | 2.7.1.107 | 2042 or 292 | -
rxn08306_c0: CDP-diacylglycerol synthetase (n-C12:0) | CTP + 1,2-didodecanoyl-sn-glycerol 3-phosphate → PPi + H+ + CDP-1,2-didodecanoylglycerol | cytosol | 2.7.7.41 | 983 | -
rxn09012_c0: nucleoside-triphosphatase (XTP) | H2O + XTP → Phosphate + H+ + XDP | cytosol | 3.6.1.-, 3.6.1.15 | 3869 | -
rxn08667_c0: Gp4G hydrolase | H2O + GppppG ⇌ 2 GDP | cytosol | - | 759 | -
rxn01285_c0: (R,R)-tartrate carboxy-lyase (D-glycerate-forming) | H+ + Tartrate → CO2 + Glycerate | cytosol | 4.1.1.73 | 2019 | -
rxn03409_c0: Undecaprenyl-diphospho-N-acetylmuramoyl-(N-acetylglucosamine)- | ATP + NH3 + Undecaprenyl-diphospho-N-acetylmuramoyl--N-acetylglucosamine-L-ala-D-glu-meso-2-6-diaminopimeloyl-D-ala-D-ala → ADP + Phosphate + H+ + Undecaprenyl-diphospho-N-acetylmuramoyl-(N-acetylglucosamine)-L-alanyl-D-glutaminyl-meso-2,6-diaminopimeloyl-D-alanyl-D-alanine | cytosol | 6.3.1.2 | 3079 | -
rxn08942_c0: Maltodextrin phosphorylase (maltohexaose) | Phosphate + Maltohexaose ⇌ Glucose-1-phosphate + Maltopentaose | cytosol | - | 1473 | -
rxn08941_c0: Maltodextrin phosphorylase (maltopentaose) | Phosphate + Maltopentaose ⇌ Glucose-1-phosphate + Maltotetraose | cytosol | - | 1473 | -
rxn05740_c0: 1,4-alpha-glucan-branching enzyme | Phosphate + Glycogen ⇌ Glucose-1-phosphate + glycogen(n-1) | cytosol | - | 1473 | -
rxn08615_c0: glycogen synthase (ADPGlc) | ADPglucose + glycogen(n-1) ⇌ ADP + Glycogen | cytosol | 2.4.1.21 | 228 | -
rxn07977_c0: 3-hydroxyacyl-[acyl-carrier-protein] dehydratase (n-C14:1) | (R)-3-hydroxy-cis-myristol-7-eoyl-[acyl-carrier protein] ⇌ H2O + trans-3-cis-7-myristoleoyl-[acyl-carrier protein] | cytosol | 4.2.1.61 | 988 or 1960 | -
rxn00231_c0: Acetamide amidohydrolase | H2O + Acetamide → NH3 + Acetate | cytosol | 3.5.1.4 | 3639 | -
rxn10308_c0: myristoyl-lipoteichoic acid synthesis (n=24), linked, N-acetylglucosamine substituted | 24 UDP-N-acetylglucosamine + Myristoyllipoteichoic acid (n=24), linked, unsubstituted ⇌ 24 UDP + Myristoyllipoteichoic acid (n=24), linked, N-acetyl-D-glucosamine | cytosol | 2.7.8.- | 953 | -
rxn06526_c0: protein-dithiol:NADP+ oxidoreductase | NADP + Protein dithiol ⇌ NADPH + H+ + Protein disulfide | cytosol | 1.8.1.8 | 3818 | -
rxn00950_c0: Cystathionine L-homocysteine-lyase (deaminating) | H2O + Cystathionine → NH3 + Pyruvate + Homocysteine | cytosol | 4.4.1.8 | 3075 | -
rxn08131_c0: 4-amino-2-methyl-5-phosphomethylpyrimidine synthetase | H2O + NAD + AIR ⇌ NADH + 2 Formate + 4 H+ + 4-Amino-5-phosphomethyl-2-methylpyrimidine | cytosol | - | 92 | -
rxn10255_c0: isotetradecanoyl-Diacylglycerol kinase | ATP + 1,2-Diisotetradecanoyl-sn-glycerol ⇌ ADP + 1,2-diisotetradecanoyl-sn-glycerol 3-phosphate | cytosol | 2.7.1.107 | 2042 or 292 | -
rxn10222_c0: isotetradecanoyl-phosphatidate cytidylyltransferase | CTP + 1,2-diisotetradecanoyl-sn-glycerol 3-phosphate → PPi + H+ + CDP-1,2-diisotetradecanoylglycerol | cytosol | 2.7.7.41 | 983 | -
rxn10312_c0: isotetradecanoyl-lipoteichoic acid synthesis (n=24), linked, N-acetylglucosamine substituted | 24 UDP-N-acetylglucosamine + Isotetradecanoyllipoteichoic acid (n=24), linked, unsubstituted ⇌ 24 UDP + Isotetradecanoyllipoteichoic acid (n=24), linked, N-acetyl-D-glucosamine | cytosol | 2.7.8.- | 953 | -
rxn00104_c0: polyphosphate kinase | ATP + PPi + H+ ⇌ ADP + Triphosphate | cytosol | 2.7.4.1 | 850 | -
rxn00106_c0: Triphosphate phosphohydrolase | H2O + Triphosphate → Phosphate + PPi + 2 H+ | cytosol | 3.6.1.1, 3.6.1.25 | 624 | -
rxn10052_c0: adenylate kinase (Inorganic triphosphate) | AMP + Triphosphate ⇌ ADP + PPi | cytosol | - | 2561 | -
rxn42230_c0 | 2 ATP + Reduced-Flavoproteins + 2 Cbi(II) ⇌ 3 H+ + 2 Triphosphate + 2 Adenosyl cobinamide + Oxidized-Flavoproteins | cytosol | 2.5.1.17 | 1579 | -
rxn09014_c0: Nucleoside triphosphate pyrophosphorylase (dttp) | H2O + TTP → PPi + 2 H+ + dTMP | cytosol | 3.6.1.- | 775 | -
rxn08295_c0: diacylglycerol kinase (n-C14:0) | ATP + 1,2-Diacyl-sn-glycerol ditetradecanoyl → ADP + 1,2-ditetradecanoyl-sn-glycerol 3-phosphate | cytosol | 2.7.1.107 | 2042 or 292 | -
rxn03194_c0: (S)-2-Aceto-2-hydroxybutanoate pyruvate-lyase (carboxylating) | 2-Oxobutyrate + 2-Hydroxyethyl-ThPP ⇌ TPP + 2-Aceto-2-hydroxybutanoate | cytosol | 2.2.1.6 | 488 and 487 | -
rxn11663_c0: 4-(phosphonooxy)threonine:NAD oxidoreductase | NAD + 4-(Phosphonooxy)-threonine → NADH + CO2 + 3-Amino-2-oxopropyl phosphate | cytosol | 1.1.1.262 | 762 | -
rxn08298_c0: diacylglycerol kinase (n-C16:1) | ATP + 1,2-Diacyl-sn-glycerol dihexadec-9-enoyl → ADP + 1,2-dihexadec-9-enoyl-sn-glycerol 3-phosphate | cytosol | 2.7.1.107 | 2042 or 292 | -
rxn08310_c0: CDP-diacylglycerol synthetase (n-C16:1) | CTP + 1,2-dihexadec-9-enoyl-sn-glycerol 3-phosphate → PPi + H+ + CDP-1,2-dihexadec-9-enoylglycerol | cytosol | 2.7.7.41 | 983 | -
rxn04132_c0: rxn04132 | H2O + 5-Hydroxyisourate → CO2 + H+ + (R)-Allantoin | cytosol | - | - | -
rxn04133_c0: rxn04133 | H2O + 5-Hydroxyisourate → CO2 + H+ + Allantoin | cytosol | - | - | -
rxn23589_c0: RXN-13329 | NH3 + Glyoxalate → H2O + Iminoglycine | cytosol | - | - | -
rxn08502_e0: enterobactin Fe(III) binding (spontaneous) | Enterobactin + fe3 → Fe-enterochlin | extracellular | - | - | -
rxn05294_c0: DNA synthesis | 0.516638 dATP + 0.516638 dGTP + 0.516638 dCTP + 0.516638 TTP → DNA + 2.06655 PPi | cytosol | - | 3091 or 714 or 1627 or 3393 or 3826 or 3249 or (1637 and 184 and 992 and 1381 and 3 and 3545 and 1778 and 2108 and 1380 and 1 and 1843 and 1670 and 2568) | -
rxn05295_c0: mRNA synthesis | 0.524496 ATP + 0.644609 GTP + 0.400378 CTP + 0.432409 UTP → mRNA + 2.00189 PPi | cytosol | - | (3612 or 3611) and 2623 and 713 and 3468 and (3612 or 3611) and 1698 and 2457 | -
bio2: biomass | ATP + H2O → H+ + ADP + Phosphate | cytosol | - | - | -
rxn04969_c0: benzoate,NADH:oxygen oxidoreductase (1,2-hydroxylating) | NADH + O2 + H+ + Benzoate → NAD + 1,2-Dihydroxycyclohexa-3,5-diene-1-carboxylate | cytosol | 1.14.12.10 | - | -
rxn00591_c0: 1,6-dihydroxycyclohexa-2,4-diene-1-carboxylate:NAD+ oxidoreductase | NAD + 1,2-Dihydroxycyclohexa-3,5-diene-1-carboxylate → NADH + CO2 + Catechol | cytosol | 1.3.1.25 | - | -
rxn04943_c0: L-iditol:NAD+ 2-oxidoreductase | NAD + L-Iditol ⇌ NADH + H+ + L-Sorbose | cytosol | 1.1.1.14 | - | -
rxn00973_c0: citrate hydroxymutase | Citrate ⇌ Isocitrate | cytosol | 4.2.1.3 | - | -
rxn06550_c0: [Pyruvate kinase] phosphate phosphohydrolase | H2O + [Pyruvate kinase] phosphate ⇌ Phosphate + H+ + [Pyruvate kinase] | cytosol | 3.1.3.49 | - | -
rxn01141_c0: N,N-Dimethylglycine:oxygen oxidoreductase (demethylating) | H2O + O2 + Dimethylglycine → H2O2 + Formaldehyde + Sarcosine | cytosol | 1.5.3.10 | - | -
rxn02850_c0: (+/-)-trans-acenaphthene-1,2-diol:NADP+ oxidoreductase | 2 NADP + (+/-)-trans-Acenaphthene-1,2-diol ⇌ 2 NADPH + 2 H+ + Acenaphthoquinone | cytosol | 1.10.1.1 | - | -
rxn06680_c0: ATP:[isocitrate dehydrogenase (NADP+)] phosphotransferase | ATP + [Isocitrate dehydrogenase (NADP+)] ⇌ ADP + H+ + [Isocitrate dehydrogenase (NADP+)] phosphate | cytosol | 2.7.11.5 | - | -
rxn06672_c0: biotin-carboxyl-carrier-protein:carbon-dioxide ligase (ADP-forming) | ATP + H2CO3 + Holo-[carboxylase] → ADP + Phosphate + H+ + Carboxybiotin-carboxyl-carrier protein | cytosol | 6.3.4.14 | 3821 and 3423 and 3822 | -
rxn06673_c0: Acetyl-CoA:carbon-dioxide ligase (ADP-forming) | Acetyl-CoA + Carboxybiotin-carboxyl-carrier protein → Malonyl-CoA + Holo-[carboxylase] | cytosol | 6.4.1.2 | 993 and 2443 | -
rxn08521_c0: reduced-riboflavin:NAD+ oxidoreductase | NADH + 2 H+ + Riboflavin ⇌ NAD + Reduced riboflavin | cytosol | 1.5.1.30, 1.5.1.41 | 3498 | -
rxn03976_c0: reduced-riboflavin:NADP+ oxidoreductase | NADP + Reduced riboflavin ⇌ NADPH + 2 H+ + Riboflavin | cytosol | 1.5.1.30, 1.5.1.41 | 3498 | -
rxn05937_c0: Ferredoxin:NADP+ oxidoreductase | NADP + H+ + Reducedferredoxin ⇌ NADPH + Oxidizedferredoxin | cytosol | 1.18.1.2 | 2566 | -
rxn14159_c0: Ferredoxin:NADP+ oxidoreductase | NADPH + 2 Oxidizedferredoxin → NADP + H+ + 2 Reducedferredoxin | cytosol | 1.18.1.2 | 2566 | -